Glycine, serine and threonine metabolism in Staphylococcus cohnii
Subsystem of 29382.24 (emmamglass/PATHGENN), a genome-scale metabolic model of Staphylococcus cohnii. It holds 26 reactions and 38 genes.
The model file names no subsystems; reactions are grouped by the subsystem or pathway that their identifiers have in BiGG, VMH, KEGG or MetaCyc, so a group may be only a fragment of its pathway.
The model names genes by KEGG entries, such as scoh:BZ166_11705. These are probably homologs, not this organism's own genes.

- ATP + L-Aspartate ⇌ 4-Phospho-L-aspartate + ADP in the cytosol. Aspartate Kinase (EC 2.7.2.4), encoded by scoh:BZ166_11705 or snl:BJD96_07325.
- NADPH + H+ + 4-Phospho-L-aspartate ⇌ NADP + Phosphate + L-Aspartate4-semialdehyde in the cytosol. Aspartate-Semialdehyde Dehydrogenase (EC 1.2.1.11), encoded by scoh:BZ166_11355 or kci:CKCE_0405.
- L-Homoserine + NAD ⇌ L-Aspartate4-semialdehyde + NADH + H+ in the cytosol. Homoserine Dehydrogenase (EC 1.1.1.3), encoded by scoh:BZ166_11700.
- NADP + L-Homoserine ⇌ NADPH + H+ + L-Aspartate4-semialdehyde in the cytosol. Homoserine Dehydrogenase (EC 1.1.1.3), encoded by scoh:BZ166_11700.
- Glycerate + NAD ⇌ Hydroxypyruvate + NADH + H+ in the cytosol. D-Glycerate Dehydrogenase (EC 1.1.1.26, 1.1.1.29, 1.1.1.81), encoded by scoh:BZ166_07470 or scoh:BZ166_01165 or cno:NT01CX_0980 or scoh:BZ166_05070.
- Glyoxalate + L-Serine ⇌ Glycine + Hydroxypyruvate in the cytosol. Serine--Glyoxylate Aminotransferase (EC 2.6.1.45), encoded by tfr:BR63_07000 or labt:FIU93_01325.
- Lipoylprotein + Glycine + H+ ⇌ S-Aminomethyldihydrolipoylprotein + CO2 in the cytosol. Glycine-Cleavage Complex (Lipoylprotein), Mitochondrial (EC 1.4.4.2), encoded by scoh:BZ166_10705 or sxl:SXYLSMQ121_1255 or has:Halsa_0793.
- Tetrahydrofolate + S-Aminomethyldihydrolipoylprotein ⇌ NH3 + 5-10-Methylenetetrahydrofolate + Dihydrolipolprotein in the cytosol. S-Aminomethyldihydrolipoylprotein:(6S)-Tetrahydrofolate Aminomethyltransferase (Ammonia-Forming) (EC 2.1.2.10), encoded by scoh:BZ166_10695.
- L-Serine + Tetrahydrofolate ⇌ H2O + Glycine + 5-10-Methylenetetrahydrofolate in the cytosol. 5,10-Methylenetetrahydrofolate:glycine hydroxymethyltransferase (EC 2.1.2.1), encoded by scoh:BZ166_08340.
- L-Glutamate + Glyoxalate ⇌ 2-Oxoglutarate + Glycine in the cytosol. Glycine Transaminase (EC 2.6.1.4, 2.6.1.44), encoded by tfr:BR63_07000 or labt:FIU93_01325.
- Acetyl-CoA + Glycine ⇌ L-2-Amino-acetoacetate + CoA in the cytosol. Acetyl-Coa:Glycine C-Acetyltransferase (EC 2.3.1.29), encoded by scoh:BZ166_02960.
- NAD + L-Threonine ⇌ NADH + H+ + L-2-Amino-acetoacetate in the cytosol. L-Threonine:NAD+ oxidoreductase (EC 1.1.1.103), encoded by spib:G8759_17270.
- Dihydrolipolprotein + NAD ⇌ NADH + H+ + Lipoylprotein in the cytosol. dihydrolipoylprotein:NAD+ oxidoreductase (EC 1.8.1.4), encoded by snl:BJD96_06760 or tte:TTE1674 or scoh:BZ166_00400 or grc:GI584_10235 or pin:Ping_2779.
- Pyruvate + L-Serine ⇌ L-Alanine + Hydroxypyruvate in the cytosol. Serine--Pyruvate Aminotransferase (EC 2.6.1.51), encoded by tfr:BR63_07000 or labt:FIU93_01325.
- L-Serine → NH3 + Pyruvate in the cytosol. L-Serine Ammonia-Lyase (EC 4.2.1.13, 4.3.1.17, 4.3.1.19), encoded by scoh:BZ166_03755 or scoh:BZ166_12200 or scoh:BZ166_12205 or scoh:BZ166_03750 or scoh:BZ166_08585.
- Creatine + H2O → Urea + Sarcosine in the cytosol. Creatine amidinohydrolase (EC 3.5.3.3), encoded by mamo:A6B35_32655.
- H2O + O2 + Sarcosine → H2O2 + Glycine + Formaldehyde in the cytosol. SARCOX-RXN (EC 1.5.3.1), encoded by gog:C1280_16415.
- Ectoine + H2O ⇌ (2S)-2-acetamido-4-aminobutanoate in the cytosol. R09800 (EC 3.5.4.44), encoded by dmi:Desmer_3359.
- L-Serine + Indoleglycerol phosphate ⇌ H2O + L-Tryptophan + Glyceraldehyde3-phosphate in the cytosol. Tryptophan Synthase (EC 4.2.1.20), encoded by scoh:BZ166_11450 or scoh:BZ166_11445.
- ATP + L-Homoserine → ADP + H+ + O-Phospho-L-homoserine in the cytosol. ATP:L-homoserine O-phosphotransferase (EC 2.7.1.39), encoded by scoh:BZ166_11690.
- O-Phospho-L-homoserine + H2O → L-Threonine + Phosphate in the cytosol. O-Phospho-L-homoserine phospho-lyase (adding water) (EC 4.2.3.1, 4.2.99.2), encoded by scoh:BZ166_11695.
- L-Threonine → NH3 + 2-Oxobutyrate in the cytosol. L-serine dehydratase (EC 4.3.1.19), encoded by scoh:BZ166_08585.
- D-Serine → NH3 + Pyruvate in the cytosol. D-Serine Ammonia-Lyase (EC 4.3.1.18), encoded by snl:BJD96_02530.
- Betaine aldehyde + H2O + NAD ⇌ BET + NADH + 2 H+ in the cytosol. Betaine-Aldehyde Dehydrogenase (EC 1.2.1.8), encoded by scoh:BZ166_05650.
- H2O + NADP + Betaine aldehyde ⇌ NADPH + 2 H+ + BET in the cytosol. P-Cumic Alcohol:Nadp+ Oxidoreductase (EC 1.2.1.8), encoded by scoh:BZ166_05650.
- NAD + 3-Phosphoglycerate ⇌ 3-Phosphonooxypyruvate + NADH + H+ in the cytosol. Phosphoglycerate Dehydrogenase (EC 1.1.1.95), encoded by snl:BJD96_05755.